Transport [c, m] in Saccharomyces cerevisiae S288C
Subsystem of Model Exported from COBRA Toolbox (hongzhonglu/yeast_GEM_multi_omics_analysis), a genome-scale metabolic model of Saccharomyces cerevisiae S288C. It holds 105 reactions and 24 genes.

- 3-hexaprenyl-4,5-dihydroxybenzoic acid (s_0212) <=> 3-hexaprenyl-4,5-dihydroxybenzoic acid (s_0213) in the cytoplasm. 3-hexaprenyl-4,5-dihydroxybenzoate transport, no gene assigned.
- ADP (s_0394) + ATP (s_0437) <=> ADP (s_0397) + ATP (s_0434) in the cytoplasm. ADP/ATP transporter, encoded by PET9 [YBL030C] or AAC3 [YBR085W] or AAC1 [YMR056C].
- CoA (s_0529) => CoA (s_0532) in the cytoplasm. coenzyme A transport, encoded by LEU5 [YHR002W].
- (R)-lactate (s_0025) + H+ (s_0794) => (R)-lactate (s_0027) + H+ (s_0799) in the cytoplasm. D-lactate transport, no gene assigned.
- (R)-lactate (s_0025) + pyruvate (s_1401) <=> (R)-lactate (s_0027) + pyruvate (s_1399) in the cytoplasm. D-lactate/pyruvate antiport, no gene assigned.
- H+ (s_0794) + pyruvate (s_1399) => H+ (s_0799) + pyruvate (s_1401) in the cytoplasm. pyruvate transport, encoded by (MPC1 [YGL080W] and MPC3 [YGR243W]) or (MPC1 [YGL080W] and MPC2 [YHR162W]).
- iron(2+) (s_0924) => iron(2+) (s_0926) in the cytoplasm. iron (II) transport, encoded by MRS3 [YJL133W] or MRS4 [YKR052C].
- isopentenyl diphosphate (s_0943) <=> isopentenyl diphosphate (s_0945) in the cytoplasm. isopentenyl diphosphate transport, no gene assigned.
- L-glutamate (s_0991) => L-glutamate (s_0993) in the cytoplasm. L-glutamate transport, encoded by AGC1 [YPR021C].
- (S)-malate (s_0066) + phosphate (s_1326) => (S)-malate (s_0068) + phosphate (s_1322) in the cytoplasm. malate transport, encoded by DIC1 [YLR348C].
- H+ (s_0794) + ornithine (s_1268) => H+ (s_0799) + ornithine (s_1266) in the cytoplasm. ornithine transport, encoded by ORT1 [YOR130C].
- pentaprenyl diphosphate (s_1311) <=> pentaprenyl diphosphate (s_1313) in the cytoplasm. pentaprenyl diphosphate transport, no gene assigned.
- H+ (s_0794) + phosphate (s_1322) => H+ (s_0799) + phosphate (s_1326) in the cytoplasm. phosphate transport, encoded by PIC2 [YER053C] or MIR1 [YJR077C].
- phosphate (s_1326) + succinate (s_1458) => phosphate (s_1322) + succinate (s_1460) in the cytoplasm. succinate transport, encoded by DIC1 [YLR348C].
- fumarate (s_0727) + succinate (s_1458) => fumarate (s_0725) + succinate (s_1460) in the cytoplasm. succinate-fumarate transport, encoded by SFC1 [YJR095W].
- 7-phospho-2-dehydro-3-deoxy-D-arabino-heptonic acid (s_0349) <=> 7-phospho-2-dehydro-3-deoxy-D-arabino-heptonic acid (s_0350) in the cytoplasm. 2-dehydro-3-deoxy-D-arabino-heptonate7-phohsphate transport, no gene assigned.
- 2-dehydropantoate (s_0149) <=> 2-dehydropantoate (s_0150) in the cytoplasm. 2-dehydropantoate transport, no gene assigned.
- 2-isopropylmalate (s_0162) <=> 2-isopropylmalate (s_0164) in the cytoplasm. 2-isopropylmalate transport, encoded by OAC1 [YKL120W].
- 2-methylbutanol (s_0169) <=> 2-methylbutanol (s_0171) in the cytoplasm. 2-methyl-1-butanol transport, no gene assigned.
- 2-methylbutanal (s_0166) <=> 2-methylbutanal (s_0168) in the cytoplasm. 2-methylbutanal transport, no gene assigned.
- isobutyraldehyde (s_0937) <=> isobutyraldehyde (s_0939) in the cytoplasm. 2-methylpropanal transport, no gene assigned.
- 2-oxobutanoate (s_0178) <=> 2-oxobutanoate (s_0179) in the cytoplasm. 2-oxobutanoate transporter, encoded by AQR1 [YNL065W] or JEN1 [YKL217W].
- 2-phenylethanol (s_0187) <=> 2-phenylethanol (s_0185) in the cytoplasm. 2-phenylethanol transport, no gene assigned.
- (2S)-2-isopropyl-3-oxosuccinate (s_0010) <=> (2S)-2-isopropyl-3-oxosuccinate (s_0011) in the cytoplasm. 3-carboxy-4-methyl-2-oxopentanoate transport, no gene assigned.
- (S)-3-methyl-2-oxopentanoate (s_0056) <=> (S)-3-methyl-2-oxopentanoate (s_0060) in the cytoplasm. 3-methyl-2-oxopentanoate transport, no gene assigned.
- 3-methylbutanal (s_0234) <=> 3-methylbutanal (s_0236) in the cytoplasm. 3-methylbutanal transport, no gene assigned. MetaNetX ID curated (PR #220)
- 3-hexaprenyl-4-hydroxybenzoic acid (s_0215) <=> 3-hexaprenyl-4-hydroxybenzoic acid (s_0216) in the cytoplasm. 3-octaprenyl-4-hydroxybenzoate transport, no gene assigned.
- 4-aminobenzoate (s_0271) <=> 4-aminobenzoate (s_0273) in the cytoplasm. 4-aminobenzoate transport, no gene assigned.
- 4-aminobutanal (s_0274) <=> 4-aminobutanal (s_0275) in the cytoplasm. 4-aminobutanal transport, no gene assigned.
- gamma-aminobutyrate (s_0734) <=> gamma-aminobutyrate (s_0738) in the cytoplasm. 4-aminobutyrate transport, no gene assigned.
- 4-hydroxy-2-oxoglutarate (s_0282) <=> 4-hydroxy-2-oxoglutarate (s_0283) in the cytoplasm. 4-hydroxy-2-oxoglutarate transport, no gene assigned.
- 4-hydroxybenzoate (s_0286) <=> 4-hydroxybenzoate (s_0287) in the cytoplasm. 4-hydroxybenzoate transport, no gene assigned.
- 5-aminolevulinate (s_0315) <=> 5-aminolevulinate (s_0317) in the cytoplasm. 5-aminolevulinate transport, no gene assigned.
- acetaldehyde (s_0361) <=> acetaldehyde (s_0359) in the cytoplasm. acetaldehyde transport, no gene assigned.
- adenine (s_0383) <=> adenine (s_0385) in the cytoplasm. adenine transport, no gene assigned.
- L-asparagine (s_0969) => L-asparagine (s_0971) in the cytoplasm. asparagine transport, encoded by GNP1 [YDR508C].
- CO2 (s_0456) <=> CO2 (s_0460) in the cytoplasm. CO2 transport, no gene assigned.
- D-erythrose 4-phosphate (s_0551) <=> D-erythrose 4-phosphate (s_0552) in the cytoplasm. D-erythrose 4-phosphate transport, no gene assigned.
- 7,8-dihydroneopterin (s_0343) <=> 7,8-dihydroneopterin (s_0344) in the cytoplasm. dhnpt transport, no gene assigned.
- dihydrofolic acid (s_0625) <=> dihydrofolic acid (s_0626) in the cytoplasm. dihydrofolate transport, no gene assigned.
- 7,8-dihydropteroate (s_0347) <=> 7,8-dihydropteroate (s_0348) in the cytoplasm. dihydropteroate transport, no gene assigned. MetaNetX ID curated (PR #220)
- dihydroxyacetone phosphate (s_0632) <=> dihydroxyacetone phosphate (s_0629) in the cytoplasm. dihydroxyacetone phosphate transport, no gene assigned.
- ethanol (s_0680) <=> ethanol (s_0682) in the cytoplasm. ethanol transport, mitochondrial, no gene assigned.
- farnesyl diphosphate (s_0190) <=> farnesyl diphosphate (s_0191) in the cytoplasm. farnesyl diphosphate transport, no gene assigned.
- formate (s_0724) => formate (s_0722) in the cytoplasm. formate transport, no gene assigned.
- glycerol 3-phosphate (s_0767) <=> glycerol 3-phosphate (s_0770) in the cytoplasm. glycerol-3-phosphate shuttle, no gene assigned.
- L-glycine (s_1003) <=> L-glycine (s_1005) in the cytoplasm. glycine transport, encoded by YMC1 [YPR058W].
- glycolaldehyde (s_0775) <=> glycolaldehyde (s_0777) in the cytoplasm. glycoaldehyde transport, no gene assigned.
- guanine (s_0787) <=> guanine (s_0789) in the cytoplasm. guanine transport, no gene assigned.
- guanosine (s_0790) => guanosine (s_0792) in the cytoplasm. guanosine transport, no gene assigned.
- 3-hydroxy-3-methylglutaryl-CoA (s_0218) <=> 3-hydroxy-3-methylglutaryl-CoA (s_0221) in the cytoplasm. hydroxymethylglutaryl-CoA transport, no gene assigned.
- indol-3-ylacetaldehyde (s_0850) <=> indol-3-ylacetaldehyde (s_0852) in the cytoplasm. indole-3-acetaldehyde transport, no gene assigned.
- indole-3-acetate (s_0853) <=> indole-3-acetate (s_0854) in the cytoplasm. indole-3-acetate transport, no gene assigned.
- isoamylol (s_0929) <=> isoamylol (s_0931) in the cytoplasm. isoamyl alcohol transport, no gene assigned.
- isobutanol (s_0932) <=> isobutanol (s_0934) in the cytoplasm. isobutyl alcohol transport, no gene assigned.
- L-alanine (s_0957) => L-alanine (s_0955) in the cytoplasm. L-alanine transport, no gene assigned.
- erythro-4-hydroxy-L-glutamic acid (s_0677) <=> erythro-4-hydroxy-L-glutamic acid (s_0678) in the cytoplasm. L-erythro-4-hydroxyglutamate transport, no gene assigned.
- L-isoleucine (s_1018) => L-isoleucine (s_1016) in the cytoplasm. L-isoleucine transport, no gene assigned.
- L-proline (s_1035) <=> L-proline (s_1037) in the cytoplasm. L-proline transport, no gene assigned.
- L-methionine (s_1031) => L-methionine (s_1029) in the cytoplasm. methionine transport, encoded by GNP1 [YDR508C].
- ammonium (s_0419) <=> ammonium (s_0421) in the cytoplasm. NH3 transport, no gene assigned.
- oxygen (s_1275) <=> oxygen (s_1278) in the cytoplasm. O2 transport, no gene assigned.
- pantetheine 4'-phosphate (s_1307) <=> pantetheine 4'-phosphate (s_1308) in the cytoplasm. panthetheine 4'-phosphate transport, no gene assigned.
- phenylacetaldehyde (s_1318) <=> phenylacetaldehyde (s_1320) in the cytoplasm. phenylacetaldehyde transport, no gene assigned.
- L-phenylalanine (s_1032) => L-phenylalanine (s_1034) in the cytoplasm. phenylalanine transport, no gene assigned.
- protoporphyrinogen (s_1384) <=> protoporphyrinogen (s_1385) in the cytoplasm. protoporphyrinogen IX transport, no gene assigned.
- PRPP (s_1386) <=> PRPP (s_1387) in the cytoplasm. PRPP transport, no gene assigned.
- diphosphate (s_0633) <=> diphosphate (s_0636) in the cytoplasm. pyrophosphate transport, no gene assigned.
- quinolinate (s_1403) <=> quinolinate (s_1404) in the cytoplasm. quinolinate transport, no gene assigned.
- riboflavin (s_1405) => riboflavin (s_1407) in the cytoplasm. riboflavin transport, no gene assigned.
- S-adenosyl-L-homocysteine (s_1413) <=> S-adenosyl-L-homocysteine (s_1415) in the cytoplasm. S-adenosyl-L-homocysteine transport, no gene assigned.
- L-serine (s_1039) <=> L-serine (s_1042) in the cytoplasm. serine transport, encoded by GNP1 [YDR508C].
- L-threonine (s_1045) => L-threonine (s_1047) in the cytoplasm. threonine transport, encoded by GNP1 [YDR508C].
- L-tryptophan (s_1048) => L-tryptophan (s_1050) in the cytoplasm. tryptophan transport, no gene assigned.
- tryptophol (s_1529) <=> tryptophol (s_1531) in the cytoplasm. tryptophol transport, no gene assigned.
- L-tyrosine (s_1051) => L-tyrosine (s_1053) in the cytoplasm. tyrosine transport, no gene assigned.
- L-valine (s_1056) <=> L-valine (s_1058) in the cytoplasm. valine transport, no gene assigned.
- H2O (s_0803) <=> H2O (s_0807) in the cytoplasm. water diffusion, no gene assigned.
- H+ (s_0794) => H+ (s_0799) in the cytoplasm. proton leak, no gene assigned.
- heme a (s_0811) <=> heme a (s_3714) in the cytoplasm. heme a transport, no gene assigned.
- N-acetyl-L-glutamate (s_4173) <=> N-acetyl-L-glutamate (s_1192) in the cytoplasm. N-acetyl-L-glutamate transport, no gene assigned. added after the Biolog update (PR #149); N-acetyl-L-glutamate_N Source
- H+ (s_0794) + nicotinate (s_1219) <=> H+ (s_0799) + nicotinate (s_1221) in the cytoplasm. nicotinate transport, no gene assigned.
- ATP + H2O + propionyl-CoA => ADP + H+ + phosphate + propionyl-CoA in the cytoplasm. propionyl-CoA transport, no gene assigned. added after Gapfilling (PR #185); unknown transporter
- oleate (s_1260) <=> oleate (s_3677) in the cytoplasm. oleate transport, no gene assigned.
- L-glutamine (s_0999) <=> L-glutamine (s_3755) in the cytoplasm. L-glutamine transport, no gene assigned.
- O-acetyl-L-serine (s_1234) <=> O-acetyl-L-serine (s_3905) in the cytoplasm. O-acetyl-L-serine transport, no gene assigned.
- hydrogen sulfide (s_0841) <=> hydrogen sulfide (s_3906) in the cytoplasm. hydrogen sulfide transport, no gene assigned.
- H+ (s_0794) + L-cysteinylglycine (s_0983) <=> H+ (s_0799) + L-cysteinylglycine (s_3925) in the cytoplasm. L-cysteinylglycine transport, no gene assigned.
- thiosulfate (s_4113) <=> thiosulfate (s_4010) in the cytoplasm. thiosulfate transport, no gene assigned.
- sulphite (s_1469) <=> sulphite (s_4011) in the cytoplasm. sulphite transport, no gene assigned.
- ethyl hexanoate (s_4212) <=> ethyl hexanoate (s_4221) in the cytoplasm. ethyl hexanoate transport, mitochondrial, no gene assigned. added for FA ester pathways (PR #190)
- ethyl octanoate (s_4214) <=> ethyl octanoate (s_4222) in the cytoplasm. ethyl octanoate transport, mitochondrial, no gene assigned. added for FA ester pathways (PR #190)
- ethyl butanoate (s_4216) <=> ethyl butanoate (s_4223) in the cytoplasm. ethyl butanoate transport, mitochondrial, no gene assigned. added for FA ester pathways (PR #190)
- hexyl acetate (s_4218) => hexyl acetate (s_4224) in the cytoplasm. hexyl acetate transport, mitochondrial, no gene assigned. added for FA ester pathways (PR #190)
- ethyl decanoate (s_4220) => ethyl decanoate (s_4225) in the cytoplasm. ethyl decanoate transport, mitochondrial, no gene assigned. added for FA ester pathways (PR #190)
- ethyl acetate (s_4231) => ethyl acetate (s_0685) in the cytoplasm. ethyl acetate transport, mitochondrial, no gene assigned. added for FA ester pathways (PR #190)
- propanol (s_4235) <=> propanol (s_4233) in the cytoplasm. 1-propyl alcohol transport, mitochondrial, no gene assigned. added for FA ester pathways (PR #190)
- methionol (s_4241) <=> methionol (s_4239) in the cytoplasm. methionol transport, mitochondrial, no gene assigned. added for FA ester pathways (PR #190)
- tyrosol (s_4247) <=> tyrosol (s_4245) in the cytoplasm. tyrosol transport, mitochondrial, no gene assigned. added for FA ester pathways (PR #190)
- ethyl propionate (s_4253) <=> ethyl propionate (s_4261) in the cytoplasm. ethyl propionate transport, mitochondrial, no gene assigned. added for FA ester pathways (PR #190)
- H+ (s_0794) + polyphosphate (s_4018) <=> H+ (s_0799) + polyphosphate (s_4291) in the cytoplasm. polyphosphate transport, c-m, no gene assigned. Volatile esters and polyphosphate curation (PR #337)
- 2-oxoadipic acid (s_0177) + 2-oxoglutarate (s_0180) <=> 2-oxoadipic acid (s_0176) + 2-oxoglutarate (s_0182) in the cytoplasm. 2-oxoadipate and 2-oxoglutarate transport, encoded by ODC2 [YOR222W] or ODC1 [YPL134C].
- 2-oxoglutarate (s_0180) + citrate (s_0524) <=> 2-oxoglutarate (s_0182) + citrate (s_0522) in the cytoplasm. AKG transporter, mitochonrial, encoded by YHM2 [YMR241W].
- (S)-malate (s_0066) + 2-oxoglutarate (s_0182) => (S)-malate (s_0068) + 2-oxoglutarate (s_0180) in the cytoplasm. oxoglutarate/malate exchange, encoded by ODC2 [YOR222W] or ODC1 [YPL134C].
- citrate (s_0522) + phosphoenolpyruvate (s_1361) <=> citrate (s_0524) + phosphoenolpyruvate (s_1360) in the cytoplasm. citrate transport, encoded by CTP1 [YBR291C].

Genes: ODC2, ODC1, PET9, AAC3, AAC1, YHM2, CTP1, LEU5, MRS3, MRS4, AGC1, DIC1, ORT1, PIC2, MIR1, SFC1, OAC1, AQR1, JEN1, GNP1, YMC1, MPC1, MPC3, MPC2